RAW264_7_finalmodel (mabouelkheirdepauw/modelwithlactateandacetate): Pyrimidine Biosynthesis
Organism: Mus musculus
8 reactions and 6 genes.

1. Carbamoyl-phosphate synthase (glutamine-hydrolysing) (CBPS), EC 6.3.5.5
   2 ATP + L-Glutamine + H2O + Bicarbonate → 2 ADP + Carbamoyl phosphate + L-Glutamate + 2 H+ + Phosphate  (cytoplasm)
   Genes: Cad

2. ASPCTr
   L-Aspartate + Carbamoyl phosphate ⇌ N-Carbamoyl-L-aspartate + H+ + Phosphate  (cytoplasm)
   Genes: Cad

3. Dihydroorotase (DHORTS), EC 3.5.2.3
   (S)-Dihydroorotate + H2O ⇌ N-Carbamoyl-L-aspartate + H+  (cytoplasm)
   Genes: Cad

4. CTP synthase (glutamine) (CTPS2), EC 6.3.4.2
   ATP + L-Glutamine + H2O + UTP → ADP + CTP + L-Glutamate + 2 H+ + Phosphate  (cytoplasm)
   Genes: (Ctps2) or (Ctps2)

5. Dihydoorotic acid dehydrogenase (quinone10) (DHORD9)
   (S)-Dihydroorotate [cytoplasm] + Ubiquinone-10 [mitochondrion] → Orotate [cytoplasm] + Ubiquinol-10 [mitochondrion]
   Genes: Dhodh

6. Orotate phosphoribosyltransferase (ORPT), EC 2.4.2.10
   Orotidine 5-phosphate + Diphosphate ⇌ Orotate + 5-Phospho-alpha-D-ribose 1-diphosphate  (cytoplasm)
   Genes: Umps

7. Orotidine-5'-phosphate decarboxylase (OMPDC), EC 4.1.1.23
   H+ + Orotidine 5-phosphate → CO2 + UMP  (cytoplasm)
   Genes: Umps

8. Uridine kinase  ATPUridine (URIK1), EC 2.7.1.213, 2.7.1.48
   ATP + Uridine → ADP + H+ + UMP  (cytoplasm)
   Genes: (Uck2) or (Uck1)